OptFlux repository model iJN746: Steroid biosynthesis
Organism: Pseudomonas putida KT2440
10 reactions and 9 genes.

1. 1-deoxy-D-xylulose 5-phosphate synthase (DXPS), EC 2.2.1.7
   Glyceraldehyde 3-phosphate + H+ + Pyruvate -> CO2 + 1-deoxy-D-xylulose 5-phosphate  (cytoplasm)
   Genes: PP_0527

2. 1-deoxy-D-xylulose reductoisomerase (DXPRIi), EC 1.1.1.267
   1-deoxy-D-xylulose 5-phosphate + H+ + NADPH -> 2-C-methyl-D-erythritol 4-phosphate + NADP+  (cytoplasm)
   Genes: PP_1597

3. 2-C-methyl-D-erythritol 4-phosphate cytidylyltransferase (MEPCT), EC 2.7.7.60
   2-C-methyl-D-erythritol 4-phosphate + CTP + H+ -> 4-(cytidine 5'-diphospho)-2-C-methyl-D-erythritol + Diphosphate  (cytoplasm)
   Genes: PP_1614

4. 4-(cytidine 5'-diphospho)-2-C-methyl-D-erythritol kinase (CDPMEK), EC 2.7.1.148
   4-(cytidine 5'-diphospho)-2-C-methyl-D-erythritol + ATP -> 2-phospho-4-(cytidine 5'-diphospho)-2-C-methyl-D-erythritol + ADP + H+  (cytoplasm)
   Genes: PP_0723

5. 2-C-methyl-D-erythritol 2,4-cyclodiphosphate synthase (MECDPS), EC 4.6.1.12
   2-phospho-4-(cytidine 5'-diphospho)-2-C-methyl-D-erythritol -> 2-C-methyl-D-erythritol 2,4-cyclodiphosphate + CMP  (cytoplasm)
   Genes: PP_1618

6. 2C-methyl-D-erythritol 2,4 cyclodiphosphate dehydratase (MECDPDH)
   2-C-methyl-D-erythritol 2,4-cyclodiphosphate + H+ -> 1-hydroxy-2-methyl-2-(E)-butenyl 4-diphosphate + H2O  (cytoplasm)
   Genes: PP_0853

7. 1-hydroxy-2-methyl-2-(E)-butenyl 4-diphosphate reductase (ipdp) (IPDPS), EC 1.17.1.2
   H+ + 1-hydroxy-2-methyl-2-(E)-butenyl 4-diphosphate + NADH -> H2O + Isopentenyl diphosphate + NAD+  (cytoplasm)
   Genes: PP_0606

8. dimethylallyltranstransferase (DMATT), EC 2.5.1.1
   Dimethylallyl diphosphate + Isopentenyl diphosphate -> Geranyl diphosphate + Diphosphate  (cytoplasm)
   Genes: PP_0528

9. geranyltranstransferase (GRTT), EC 2.5.1.10
   Geranyl diphosphate + Isopentenyl diphosphate -> Farnesyl diphosphate + Diphosphate  (cytoplasm)
   Genes: PP_0528

10. isopentenyl-diphosphate D-isomerase (IPDDI), EC 5.3.3.2
   Isopentenyl diphosphate <-> Dimethylallyl diphosphate  (cytoplasm)
   Genes: PP_0565